A KEGG organism pathway
Organism: Luteibacter anthropi (Prokaryotes > Bacteria > other Gammaproteobacteria > Luteibacter)
Projected from a reference pathway through KEGG orthologs, so not all of it need apply to this organism.

Reaction sequence 1
1) ADP => dADP. dADP + Thioredoxin disulfide + H2O <=> Thioredoxin + ADP (R02017, EC 1.17.4.1). Catalysed by ribonucleoside-diphosphate reductase alpha chain: KR767_03705, KR767_05200; ribonucleoside-diphosphate reductase beta chain: KR767_05205.
2) dADP <=> dATP. ATP + dADP <=> ADP + dATP (R01137, EC 2.7.4.6). Catalysed by nucleoside-diphosphate kinase: ndk (KR767_17895).
3) New starting compound: GDP => dGDP. dGDP + Thioredoxin disulfide + H2O <=> GDP + Thioredoxin (R02019, EC 1.17.4.1). Catalysed by ribonucleoside-diphosphate reductase alpha chain: KR767_03705, KR767_05200; ribonucleoside-diphosphate reductase beta chain: KR767_05205.
4) dGDP <=> dGTP. ATP + dGDP <=> ADP + dGTP (R01857, EC 2.7.4.6). Catalysed by nucleoside-diphosphate kinase: ndk.
5) New starting compound: CDP => dCDP. dCDP + Thioredoxin disulfide + H2O <=> Thioredoxin + CDP (R02024, EC 1.17.4.1). Catalysed by ribonucleoside-diphosphate reductase alpha chain: KR767_03705, KR767_05200; ribonucleoside-diphosphate reductase beta chain: KR767_05205.
6) dCDP <=> dCTP. ATP + dCDP <=> ADP + dCTP (R02326, EC 2.7.4.6). Catalysed by nucleoside-diphosphate kinase: ndk.
7) New starting compound: UDP <=> dUDP. dUDP + Thioredoxin disulfide + H2O <=> Thioredoxin + UDP (R02018, EC 1.17.4.1). Catalysed by ribonucleoside-diphosphate reductase alpha chain: KR767_03705, KR767_05200; ribonucleoside-diphosphate reductase beta chain: KR767_05205.
8) dUDP <=> dUTP. ATP + dUDP <=> ADP + dUTP (R02331, EC 2.7.4.6). Catalysed by nucleoside-diphosphate kinase: ndk.

Reaction sequence 2
1) UDP <=> dUDP. Reaction R02018 (KR767_03705, KR767_05200, KR767_05205), as in step 7 of reaction sequence 1.
2) dUDP <=> dUTP. Reaction R02331 (ndk), as in step 8 of reaction sequence 1.
3) dUTP => dUMP. dUTP + H2O <=> dUMP + Diphosphate (R02100, EC 3.6.1.23). Catalysed by dUTP diphosphatase: dut (KR767_05850).
4) dUMP => dTMP. dUMP + 5,10-Methylenetetrahydrofolate <=> Dihydrofolate + dTMP (R02101, EC 2.1.1.45). Catalysed by thymidylate synthase: KR767_13155.
5) dTMP => dTDP. ATP + dTMP <=> ADP + dTDP (R02094, EC 2.7.4.9). Catalysed by dTMP kinase: tmk (KR767_01345).
6) dTDP <=> dTTP. ATP + dTDP <=> ADP + dTTP (R02093, EC 2.7.4.6). Catalysed by nucleoside-diphosphate kinase: ndk.

Reaction sequence 3
1) IMP => Xanthosine 5'-phosphate. IMP + NAD+ + H2O <=> Xanthosine 5'-phosphate + NADH + H+ (R01130, EC 1.1.1.205). Catalysed by IMP dehydrogenase: guaB (KR767_17845).
2) Xanthosine 5'-phosphate => GMP. ATP + Xanthosine 5'-phosphate + Ammonia <=> AMP + Diphosphate + GMP (R01230, EC 6.3.5.2). Catalysed by GMP synthase (glutamine-hydrolysing): KR767_05760, guaA (KR767_17840). Alternatively: ATP + Xanthosine 5'-phosphate + L-Glutamine + H2O <=> AMP + Diphosphate + GMP + L-Glutamate (R01231, EC 6.3.5.2). Catalysed by GMP synthase (glutamine-hydrolysing): KR767_05760, guaA.
3) GMP <=> GDP. ATP + GMP <=> ADP + GDP (R00332, EC 2.7.4.8). Catalysed by guanylate kinase: gmk (KR767_04450).
4) GDP <=> GTP. ATP + GDP <=> ADP + GTP (R00330, EC 2.7.4.6). Catalysed by nucleoside-diphosphate kinase: ndk.

Reaction sequence 4
1) UMP <=> UDP. ATP + UMP <=> ADP + UDP (R00158, EC 2.7.4.22). Catalysed by uridylate kinase: pyrH (KR767_12350).
2) UDP <=> UTP. ATP + UDP <=> ADP + UTP (R00156, EC 2.7.4.6). Catalysed by nucleoside-diphosphate kinase: ndk.
3) UTP => CTP. ATP + UTP + Ammonia <=> ADP + Orthophosphate + CTP (R00571, EC 6.3.4.2). Catalysed by CTP synthase: KR767_13670. Alternatively: ATP + UTP + L-Glutamine + H2O <=> ADP + Orthophosphate + CTP + L-Glutamate (R00573, EC 6.3.4.2). Catalysed by CTP synthase: KR767_13670.
4) CTP <=> CDP. ATP + CDP <=> ADP + CTP (R00570, EC 2.7.4.6). Catalysed by nucleoside-diphosphate kinase: ndk.

Reaction sequence 5
1) IMP => N6-(1,2-Dicarboxyethyl)-AMP. GTP + IMP + L-Aspartate <=> GDP + Orthophosphate + N6-(1,2-Dicarboxyethyl)-AMP (R01135, EC 6.3.4.4). Catalysed by adenylosuccinate synthase: KR767_14350.
2) N6-(1,2-Dicarboxyethyl)-AMP => AMP. N6-(1,2-Dicarboxyethyl)-AMP <=> Fumarate + AMP (R01083, EC 4.3.2.2). Catalysed by adenylosuccinate lyase: purB (KR767_14355).
3) AMP <=> ADP. ATP + AMP <=> 2 ADP (R00127, EC 2.7.4.3). Catalysed by adenylate kinase: KR767_04015.
4) ADP <=> ATP. ATP + NDP <=> ADP + Nucleoside triphosphate (R00331, EC 2.7.4.6). Catalysed by nucleoside-diphosphate kinase: ndk.

Reaction sequence 6 (genes listed for only part of it)
1) AMP => IMP. Reaction R00181. No gene is listed for this step.
2) IMP => Inosine. IMP + H2O <=> Inosine + Orthophosphate (R01126, EC 3.1.3.5). Catalysed by 5'-nucleotidase: KR767_13435; 5'/3'-nucleotidase: surE (KR767_00265).
3) From the substrate of step 1: AMP => Adenosine. AMP + H2O <=> Adenosine + Orthophosphate (R00183, EC 3.1.3.5). Catalysed by 5'-nucleotidase: KR767_13435; 5'/3'-nucleotidase: surE.
4) Adenosine => Inosine. Adenosine + H2O <=> Inosine + Ammonia (R01560, EC 3.5.4.4). Catalysed by purine-nucleoside/S-methyl-5'-thioadenosine phosphorylase / adenosine deaminase: pgeF (KR767_10845).
5) Inosine <=> Hypoxanthine. Inosine + Orthophosphate <=> Hypoxanthine + alpha-D-Ribose 1-phosphate (R01863, EC 2.4.2.1). Catalysed by purine-nucleoside/S-methyl-5'-thioadenosine phosphorylase / adenosine deaminase: pgeF.
6) Hypoxanthine => Xanthine. Reaction R01768 or R01769. No gene is listed for this step.
7) Xanthine => Urate. Reaction R02103 or R02107. No gene is listed for this step.

Reaction sequence 7 (genes listed for only part of it)
1) GMP => Guanosine. GMP + H2O <=> Guanosine + Orthophosphate (R01227, EC 3.1.3.5). Catalysed by 5'-nucleotidase: KR767_13435; 5'/3'-nucleotidase: surE.
2) Guanosine <=> Guanine. Guanosine + Orthophosphate <=> Guanine + alpha-D-Ribose 1-phosphate (R02147, EC 2.4.2.1). Catalysed by purine-nucleoside/S-methyl-5'-thioadenosine phosphorylase / adenosine deaminase: pgeF.
3) Guanine => Xanthine. Reaction R01676. No gene is listed for this step.
4) Xanthine => Urate. Reaction R02103 or R02107. No gene is listed for this step.

Further reactions
AMP => Adenine. AMP + H2O <=> Adenine + D-Ribose 5-phosphate (R00182, EC 3.2.2.4). Catalysed by AMP nucleosidase: KR767_08980; pyrimidine/purine-5'-nucleotide nucleosidase: ppnN (KR767_01375).
Adenine <=> AMP. AMP + Diphosphate <=> Adenine + 5-Phospho-alpha-D-ribose 1-diphosphate (R00190, EC 2.4.2.7). Catalysed by adenine phosphoribosyltransferase: KR767_11175.
Adenine => Hypoxanthine. Adenine + H2O <=> Hypoxanthine + Ammonia (R01244, EC 3.5.4.2). Catalysed by adenine deaminase: KR767_16775.
Hypoxanthine => IMP. IMP + Diphosphate <=> Hypoxanthine + 5-Phospho-alpha-D-ribose 1-diphosphate (R01132, EC 2.4.2.8). Catalysed by hypoxanthine phosphoribosyltransferase: KR767_19785.
dGTP => Deoxyguanosine. dGTP + H2O <=> Deoxyguanosine + Triphosphate (R01856, EC 3.1.5.1). Catalysed by dGTPase: KR767_00015.
dGMP => Deoxyguanosine. dGMP + H2O <=> Deoxyguanosine + Orthophosphate (R01968, EC 3.1.3.5). Catalysed by 5'-nucleotidase: KR767_13435; 5'/3'-nucleotidase: surE.
Guanine => GMP. GMP + Diphosphate <=> Guanine + 5-Phospho-alpha-D-ribose 1-diphosphate (R01229, EC 2.4.2.8). Catalysed by hypoxanthine phosphoribosyltransferase: KR767_19785.
dGMP <=> dGDP. ATP + dGMP <=> ADP + dGDP (R02090, EC 2.7.4.8). Catalysed by guanylate kinase: gmk.
CMP => Cytosine. CMP + H2O <=> Cytosine + D-Ribose 5-phosphate (R00510, EC 3.2.2.10). Catalysed by pyrimidine/purine-5'-nucleotide nucleosidase: ppnN.
Cytosine => Uracil. Cytosine + H2O <=> Uracil + Ammonia (R00974, EC 3.5.4.1). Catalysed by cytosine/creatinine deaminase: KR767_04285.
Uracil => UMP. UMP + Diphosphate <=> Uracil + 5-Phospho-alpha-D-ribose 1-diphosphate (R00966, EC 2.4.2.9). Catalysed by uracil phosphoribosyltransferase: upp (KR767_01200).
UMP => Uridine. UMP + H2O <=> Uridine + Orthophosphate (R00963, EC 3.1.3.5). Catalysed by 5'-nucleotidase: KR767_13435; 5'/3'-nucleotidase: surE.
UMP => Uracil. UMP + H2O <=> Uracil + D-Ribose 5-phosphate (R12955, EC 3.2.2.10). Catalysed by pyrimidine/purine-5'-nucleotide nucleosidase: ppnN.
CMP => Cytidine. CMP + H2O <=> Cytidine + Orthophosphate (R00511, EC 3.1.3.5). Catalysed by 5'-nucleotidase: KR767_13435; 5'/3'-nucleotidase: surE.
CMP <=> CDP. ATP + CMP <=> ADP + CDP (R00512, EC 2.7.4.25). Catalysed by CMP/dCMP kinase: cmk (KR767_14940).
dUMP => dUDP. ATP + dUMP <=> ADP + dUDP (R02098, EC 2.7.4.9). Catalysed by dTMP kinase: tmk.
dUMP => Deoxyuridine. dUMP + H2O <=> Deoxyuridine + Orthophosphate (R02102, EC 3.1.3.5). Catalysed by 5'-nucleotidase: KR767_13435; 5'/3'-nucleotidase: surE.
Deoxyuridine => dUMP. ATP + Deoxyuridine <=> ADP + dUMP (R02099, EC 2.7.1.21). Catalysed by thymidine kinase: KR767_08700.
dCMP => Deoxycytidine. dCMP + H2O <=> Deoxycytidine + Orthophosphate (R01664, EC 3.1.3.5). Catalysed by 5'-nucleotidase: KR767_13435; 5'/3'-nucleotidase: surE.
dCMP <=> dCDP. ATP + dCMP <=> ADP + dCDP (R01665, EC 2.7.4.25). Catalysed by CMP/dCMP kinase: cmk.
dCTP => dUTP. dCTP + H2O <=> dUTP + Ammonia (R02325, EC 3.5.4.13). Catalysed by dCTP deaminase: dcd (KR767_14315).
dTMP => Thymidine. dTMP + H2O <=> Thymidine + Orthophosphate (R01569, EC 3.1.3.5). Catalysed by 5'-nucleotidase: KR767_13435; 5'/3'-nucleotidase: surE.
Thymidine => dTMP. ATP + Thymidine <=> ADP + dTMP (R01567, EC 2.7.1.21). Catalysed by thymidine kinase: KR767_08700.
dTMP => Thymine. dTMP + H2O <=> Thymine + 2-Deoxy-D-ribose 1-phosphate (R12956, EC 3.2.2.10). Catalysed by pyrimidine/purine-5'-nucleotide nucleosidase: ppnN.
dTTP => dTMP. dTTP + H2O <=> dTMP + Diphosphate (R11323, EC 3.6.1.9, 3.6.1.-). Catalysed by nucleoside triphosphate diphosphatase: mazG (KR767_11465); nucleoside triphosphate pyrophosphatase: KR767_01945.
Adenosine <=> AMP. ATP + Adenosine <=> ADP + AMP (R00185, EC 2.7.1.20). Catalysed by adenosine kinase: KR767_03910.
Adenosine <=> Adenine. Adenosine + Orthophosphate <=> Adenine + alpha-D-Ribose 1-phosphate (R01561, EC 2.4.2.1). Catalysed by purine-nucleoside/S-methyl-5'-thioadenosine phosphorylase / adenosine deaminase: pgeF.
Xanthine => Xanthosine 5'-phosphate. Xanthosine 5'-phosphate + Diphosphate <=> Xanthine + 5-Phospho-alpha-D-ribose 1-diphosphate (R02142, EC 2.4.2.8). Catalysed by hypoxanthine phosphoribosyltransferase: KR767_19785.
Xanthosine 5'-phosphate => Xanthosine. Xanthosine 5'-phosphate + H2O <=> Xanthosine + Orthophosphate (R02719, EC 3.1.3.5). Catalysed by 5'-nucleotidase: KR767_13435; 5'/3'-nucleotidase: surE.
ATP => AMP. ATP + H2O <=> AMP + Diphosphate (R00087, EC 3.6.1.9). Catalysed by nucleoside triphosphate diphosphatase: mazG.
GTP => GMP. GTP + H2O <=> GMP + Diphosphate (R00426, EC 3.6.1.9). Catalysed by nucleoside triphosphate diphosphatase: mazG.
UTP => UMP. UTP + H2O <=> UMP + Diphosphate (R00662, EC 3.6.1.9, 3.6.1.-). Catalysed by nucleoside triphosphate diphosphatase: mazG; nucleoside triphosphate pyrophosphatase: KR767_01945.
CTP => CMP. CTP + H2O <=> CMP + Diphosphate (R00515, EC 3.6.1.9, 3.6.1.-). Catalysed by nucleoside triphosphate diphosphatase: mazG; nucleoside triphosphate pyrophosphatase: KR767_01945.
XTP => Xanthosine 5'-phosphate. XTP + H2O <=> Xanthosine 5'-phosphate + Diphosphate (R02720, EC 3.6.1.66). Catalysed by XTP/dITP diphosphohydrolase: rdgB (KR767_04625).
dIDP <=> dITP. ATP + dIDP <=> ADP + dITP (R03530, EC 2.7.4.6). Catalysed by nucleoside-diphosphate kinase: ndk.
dITP => 2'-Deoxyinosine 5'-phosphate. dITP + H2O <=> 2'-Deoxyinosine 5'-phosphate + Diphosphate (R03531, EC 3.6.1.66). Catalysed by XTP/dITP diphosphohydrolase: rdgB.
2'-Deoxyinosine 5'-phosphate => Deoxyinosine. 2'-Deoxyinosine 5'-phosphate + H2O <=> Deoxyinosine + Orthophosphate (R12958, EC 3.1.3.5). Catalysed by 5'-nucleotidase: KR767_13435; 5'/3'-nucleotidase: surE.
XTP => XDP. XTP + H2O <=> XDP + Orthophosphate (R12589, EC 3.6.1.73). Catalysed by inosine/xanthosine triphosphatase: yjjX (KR767_16145).
ITP => IDP. ITP + H2O <=> IDP + Orthophosphate (R00719, EC 3.6.1.73). Catalysed by inosine/xanthosine triphosphatase: yjjX.
IDP <=> ITP. ATP + IDP <=> ADP + ITP (R00722, EC 2.7.4.6). Catalysed by nucleoside-diphosphate kinase: ndk.
dAMP <=> dADP. ATP + dAMP <=> ADP + dADP (R01547, EC 2.7.4.3). Catalysed by adenylate kinase: KR767_04015.
dAMP => Deoxyadenosine. dAMP + H2O <=> Deoxyadenosine + Orthophosphate (R02088, EC 3.1.3.5). Catalysed by 5'-nucleotidase: KR767_13435; 5'/3'-nucleotidase: surE.

Name of this pathway: Nucleotide metabolism - Luteibacter anthropi
KEGG pathway lanh01232
Class: Pathway map

Modules complete in this genome
Adenine ribonucleotide biosynthesis, IMP => ADP,ATP (M00049)
Guanine ribonucleotide biosynthesis, IMP => GDP,GTP (M00050)
Pyrimidine ribonucleotide biosynthesis, UMP => UDP/UTP,CDP/CTP (M00052)
Deoxyribonucleotide biosynthesis, ADP/GDP/CDP/UDP => dATP/dGTP/dCTP/dUTP (M00053)
Pyrimidine deoxyribonucleotide biosynthesis, UDP => dTTP (M00938)
